Reactions with no subsystem in an organism or community that the file does not name (part 117 of 226)
Subsystem of Universal-model-MNXref-all (YunliEricHsieh/IMIC), a genome-scale metabolic model of an organism or community that the file does not name. It holds 64337 reactions.

32377. MNXR144961_c
   CO2 + [Protein]-S8-aminomethyldihydrolipoyllysine <-> glycine + Lipoylprotein  (cytosol)

32378. MNXR144962_c
   CO2 + S-Aminomethyldihydrolipoylprotein <-> glycine + Lipoylprotein  (cytosol)

32379. MNXR144963_c
   CO2 + S Aminomethyldihydrolipoylprotein <-> glycine + Lipoylprotein  (cytosol)

32380. MNXR145096_c
   diphosphate + AMP + Glycyl-tRNA(Gly) <-> glycine + ATP + a tRNAGly  (cytosol)

32381. MNXR145097_c
   diphosphate + AMP + Glycyl-tRNA(Gly) <-> glycine + ATP + a tRNAGly  (cytosol)

32382. MNXR145098_c
   diphosphate + AMP + Glycyl-tRNA(Gly) <-> glycine + ATP + a tRNAGly  (cytosol)

32383. MNXR145373_c
   glycine + ATP + L-serine <-> ADP + L Serylglycine + phosphate  (cytosol)

32384. MNXR145374_c
   H(+) + ADP + Ser-Gly + phosphate <-> glycine + ATP + L-serine  (cytosol)

32385. MNXR145401_c
   glycine + ATP + L-cysteine <-> ADP + Gly Cys + phosphate  (cytosol)

32386. MNXR148019_c
   glycine + Aromatic oxo acid <-> glyoxylate + Aromatic amino acid  (cytosol)

32387. MNXR148020_c
   glycine + oxalo group <-> glyoxylate + an alpha amino acid  (cytosol)

32388. MNXR148021_c
   glycine + Aromatic oxo acid <-> glyoxylate + Aromatic amino acid  (cytosol)

32389. MNXR148428_c
   glyoxylate + peptidyl amide <-> [Peptide]-(2S)-2-hydroxyglycine  (cytosol)

32390. MNXR152361_c
   2 Monodehydroascorbate + [Peptide]-(2S)-2-hydroxyglycine + H2O <-> 2 L-ascorbate + O2 + [Peptide]-glycine  (cytosol)

32391. MNXR151816_c
   Ascorbate radical + Ferrocytochrome b5 <-> Ferricytochrome b5 + L-ascorbate  (cytosol)

32392. MNXR146850_c
   NADH + 2 Ferricytochrome b5 <-> 2 Ferrocytochrome b5 + NAD(+)  (cytosol)

32393. MNXR150320_c
   NADP(+) + 2 Ferrocytochrome b5 <-> 2 Ferricytochrome b5 + NADPH  (cytosol)

32394. MNXR153221_c
   octadecanoyl-CoA + 2 Ferrocytochrome b5 + O2 <-> (9Z)-octadecenoyl-CoA + 2 Ferricytochrome b5 + H2O  (cytosol)

32395. MNXR140693_c
   (2E,9Z)-octadecadienoyl-CoA + a reduced electron-transfer flavoprotein <-> (9Z)-octadecenoyl-CoA + an oxidized electron-transfer flavoprotein  (cytosol)

32396. MNXR150967_c
   (9Z)-octadecenoyl-CoA + [Reduced NADPH---hemoprotein reductase] + O2 <-> (9Z)-18-hydroxyoctadecenoyl-CoA + [Oxidized NADPH---hemoprotein reductase] + H2O  (cytosol)

32397. MNXR150968_c
   (9Z)-octadecenoyl-CoA + a reduced flavin + O2 <-> (9Z)-18-hydroxyoctadecenoyl-CoA + an oxidized flavin + H2O  (cytosol)

32398. MNXR150581_c
   pratensein + a reduced flavin + O2 <-> an oxidized flavin + 5-hydroxypseudobaptigenin + 2 H2O  (cytosol)

32399. MNXR150643_c
   beta-amyrin + a reduced flavin + O2 <-> an oxidized flavin + 11alpha-hydroxy-beta-amyrin + H2O  (cytosol)

32400. MNXR150645_c
   a reduced flavin + 11alpha-hydroxy-beta-amyrin + O2 <-> an oxidized flavin + 11-oxo-beta-amyrin + 2 H2O  (cytosol)

32401. MNXR150647_c
   beta-amyrin + 2 a reduced flavin + 2 O2 <-> 2 an oxidized flavin + 11-oxo-beta-amyrin + 3 H2O  (cytosol)

32402. MNXR150659_c
   ent-isokaurene + a reduced flavin + O2 <-> an oxidized flavin + ent-isokauren-2beta-ol + H2O  (cytosol)

32403. MNXR150670_c
   10beta-hydroxytaxa-4(20),11-dien-5alpha-yl acetate + a reduced flavin + O2 <-> 10beta,14beta-dihydroxytaxa-4(20),11-dien-5alpha-yl acetate + an oxidized flavin + H2O  (cytosol)

32404. MNXR110139_c
   10-deacetyl-2-debenzoylbaccatin III <-> 10beta,14beta-dihydroxytaxa-4(20),11-dien-5alpha-yl acetate  (cytosol)

32405. MNXR150671_c
   H(+) + 10beta-hydroxytaxa-4(20),11-dien-5alpha-yl acetate + O2 + NADPH <-> 10beta,14beta-dihydroxytaxa-4(20),11-dien-5alpha-yl acetate + NADP(+) + H2O  (cytosol)

32406. MNXR186061_c
   10beta-hydroxytaxa-4(20),11-dien-5alpha-yl acetate + Reduced flavin + O2 <-> 10beta,14beta-dihydroxytaxa-4(20),11-dien-5alpha-yl acetate + Flavin + H2O  (cytosol)

32407. MNXR185403_c
   (5Z,8Z,11Z,14Z)-eicosatetraenoate + Reduced flavin + O2 <-> 11,12-epoxy-(5Z,8Z,14Z)-eicosatrienoate + Flavin + H2O  (cytosol)

32408. MNXR103863_c
   2 H(+) + FADH2 + (5Z,8Z,11Z,14Z)-eicosatetraenoate + O2 <-> FAD + 11,12-epoxy-(5Z,8Z,14Z)-eicosatrienoate + H2O  (cytosol)

32409. MNXR110817_c
   11,12-epoxy-(5Z,8Z,14Z)-eicosatrienoate + H2O <-> 11,12-dihydroxy-(5Z,8Z,14Z)-eicosatrienoate  (cytosol)

32410. MNXR164177_c
   (5Z,8Z,11Z,14Z)-eicosatetraenoate + a reduced flavin + O2 <-> 11,12-epoxy-(5Z,8Z,14Z)-eicosatrienoate + an oxidized flavin + H2O  (cytosol)

32411. MNXR169781_c
   diphosphate + 11,12-epoxy-(5Z,8Z,14Z)-eicosatrienoyl-CoA + AMP <-> ATP + 11,12-epoxy-(5Z,8Z,14Z)-eicosatrienoate + CoA  (cytosol)

32412. MNXR150672_c
   7beta-hydroxytaxusin + an oxidized flavin + H2O <-> taxusin + a reduced flavin + O2  (cytosol)

32413. MNXR150673_c
   H(+) + taxusin + O2 + NADPH <-> NADP(+) + 7beta-hydroxytaxusin + H2O  (cytosol)

32414. MNXR186758_c
   7beta-hydroxytaxusin + Flavin + H2O <-> taxusin + Reduced flavin + O2  (cytosol)

32415. MNXR185923_c
   taxusin + Reduced flavin + O2 <-> Flavin + 2alpha-hydroxytaxusin + H2O  (cytosol)

32416. MNXR185406_c
   Reduced flavin + O2 + 3-Hydroxy-Flavanones <-> Flavin + 3-5-Dihydroxy-Flavanones + H2O  (cytosol)

32417. MNXR185416_c
   indolin-2-one + Flavin + H2O <-> Reduced flavin + indole + O2  (cytosol)

32418. MNXR185421_c
   but-3-en-2-one + Flavin + (3E)-4,8-dimethylnona-1,3,7-triene + 2 H2O <-> Reduced flavin + (3S,6E)-nerolidol + O2  (cytosol)

32419. MNXR185431_c
   2 Reduced flavin + 2 O2 + (2S)-naringenin <-> 2 Flavin + (2S)-dihydrotricetin + 2 H2O  (cytosol)

32420. MNXR185434_c
   Reduced flavin + O2 + 11-hydroxyferruginol <-> Flavin + 11,20-dihydroxyferruginol + H2O  (cytosol)

32421. MNXR185441_c
   N-hydroxy-L-phenylalanine + Flavin + H2O <-> Reduced flavin + O2 + L-phenylalanine  (cytosol)

32422. MNXR185444_c
   chlorogenate + Flavin + H2O <-> Reduced flavin + trans-5-O-(4-coumaroyl)-D-quinate + O2  (cytosol)

32423. MNXR185451_c
   Reduced flavin + O2 + (2S)-naringenin <-> Flavin + apigenin + 2 H2O  (cytosol)

32424. MNXR185452_c
   (2S)-2-methylbutanenitrile + Reduced flavin + O2 <-> 2-hydroxy-2-methylbutanenitrile + Flavin + H2O  (cytosol)

32425. MNXR178348_c
   butan-2-one + hydrogen cyanide <-> 2-hydroxy-2-methylbutanenitrile  (cytosol)

32426. MNXR187328_c
   2-hydroxy-2-methylbutanenitrile + Flavin + 2 H2O <-> Reduced flavin + (1E,2S)-2-methylbutanal oxime + O2  (cytosol)

32427. MNXR185466_c
   Reduced flavin + O2 + (+)-7-epi-12-hydroxyjasmonoyl-L-phenylalanine <-> Flavin + (+)-7-epi-12-oxojasmonoyl-L-phenylalanine + 2 H2O  (cytosol)

32428. MNXR185476_c
   loganin + Reduced flavin + O2 <-> Flavin + secologanin + 2 H2O  (cytosol)

32429. MNXR185484_c
   acetate + Flavin + androst-4-ene-3,17-dione + H2O <-> Reduced flavin + 17alpha-hydroxyprogesterone + O2  (cytosol)

32430. MNXR185490_c
   (+)-alpha-tocopherol + Reduced flavin + O2 <-> Flavin + 13-hydroxy-alpha-tocopherol + H2O  (cytosol)

32431. MNXR185492_c
   Reduced flavin + 30-hydroxy-11-oxo-beta-amyrin + O2 <-> Flavin + glycyrrhetaldehyde + 2 H2O  (cytosol)

32432. MNXR185507_c
   Reduced flavin + O2 + N-hydroxy-L-trihomomethionine <-> Flavin + N,N-dihydroxy-L-trihomomethionine + H2O  (cytosol)

32433. MNXR185516_c
   7-oxatyphasterol + Flavin + H2O <-> Reduced flavin + O2 + typhasterol  (cytosol)

32434. MNXR185518_c
   6beta-hydroxy-syn-pimaradiene + Flavin + H2O <-> 9beta-pimara-7,15-diene + Reduced flavin + O2  (cytosol)

32435. MNXR163576_c
   9beta-pimara-7,15-diene + [Reduced NADPH---hemoprotein reductase] + O2 <-> [Oxidized NADPH---hemoprotein reductase] + 9beta-pimara-7,15-diene-3beta-ol + H2O  (cytosol)

32436. MNXR150841_c
   fumitremorgin C + 2 [Reduced NADPH---hemoprotein reductase] + 2 O2 <-> 12alpha,13alpha-dihydroxyfumitremorgin C + 2 [Oxidized NADPH---hemoprotein reductase] + 2 H2O  (cytosol)

32437. MNXR150842_c
   fumitremorgin C + 2 a reduced flavin + 2 O2 <-> 12alpha,13alpha-dihydroxyfumitremorgin C + 2 an oxidized flavin + 2 H2O  (cytosol)

32438. MNXR183395_c
   2 H(+) + fumitremorgin C + 2 O2 + 2 NADPH <-> 12alpha,13alpha-dihydroxyfumitremorgin C + 2 NADP(+) + 2 H2O  (cytosol)

32439. MNXR187783_c
   fumitremorgin C + 2 Reduced flavin + 2 O2 <-> 12alpha,13alpha-dihydroxyfumitremorgin C + 2 Flavin + 2 H2O  (cytosol)

32440. MNXR185526_c
   1-aci-nitro-2-(4-hydroxyphenyl)ethane + Flavin + H2O <-> (E)-4-hydroxyphenylacetaldehyde oxime + Reduced flavin + O2  (cytosol)

32441. MNXR114737_c
   (E)-4-hydroxyphenylacetaldehyde oxime <-> (Z)-(4-hydroxyphenyl)acetaldehyde oxime  (cytosol)

32442. MNXR108797_c
   4-hydroxyphenylacetonitrile + H2O <-> (Z)-(4-hydroxyphenyl)acetaldehyde oxime  (cytosol)

32443. MNXR136715_c
   CO2 + NADP(+) + (Z)-(4-hydroxyphenyl)acetaldehyde oxime + 2 H2O <-> 2 H(+) + N-hydroxy-L-tyrosine + O2 + NADPH  (cytosol)

32444. MNXR187024_c
   Reduced flavin + O2 + L-tyrosine <-> Flavin + N-hydroxy-L-tyrosine + H2O  (cytosol)

32445. MNXR185532_c
   (R)-mandelonitrile + Flavin + H2O <-> phenylacetonitrile + Reduced flavin + O2  (cytosol)

32446. MNXR150090_c
   H(+) + phenylacetonitrile + 2 H2O <-> NH4(+) + phenyl acetate  (cytosol)

32447. MNXR133809_c
   2-oxoglutaramate + NH4(+) + H2O2 <-> D-glutamine + O2 + H2O  (cytosol)

32448. MNXR133983_c
   succinyl-CoA + D-glutamine <-> N-Succinyl-D-glutamine + CoA  (cytosol)

32449. MNXR134014_c
   N-Succinyl-D-glutamine <-> N-Succinyl-L-glutamine  (cytosol)

32450. MNXR135286_c
   D-glutamine + D-Glutamyl-peptide <-> NH4(+) + 5-Glutamyl-D-glutamyl-peptide  (cytosol)

32451. MNXR133825_c
   2-oxosuccinamate + NH4(+) + H2O2 <-> D-asparagine + O2 + H2O  (cytosol)

32452. MNXR133979_c
   succinyl-CoA + D-asparagine <-> N-Succinyl-D-asparagine + CoA  (cytosol)

32453. MNXR133948_c
   N-Succinyl-D-asparagine <-> N-Succinyl-L-asparagine  (cytosol)

32454. MNXR171283_c
   L-asparagine <-> D-asparagine  (cytosol)

32455. MNXR133935_c
   3-(4-hydroxyphenyl)pyruvate + NH4(+) + H2O2 <-> D-tyrosine + O2 + H2O  (cytosol)

32456. MNXR164436_c
   D-tyrosine + a tRNATyr <-> a D-tyrosyl-[tRNATyr] + H2O  (cytosol)

32457. MNXR186616_c
   D-tyrosine + TYR-tRNAs <-> a D-tyrosyl-[tRNATyr] + H2O  (cytosol)

32458. MNXR166402_c
   tRNA(Tyr) + D-tyrosine <-> D-tyrosyl-tRNA(Tyr) + H2O  (cytosol)

32459. MNXR170926_c
   tRNA(Tyr) + ATP + D-tyrosine <-> D-tyrosyl-tRNA(Tyr) + diphosphate + AMP  (cytosol)

32460. MNXR171381_c
   D-tyrosine <-> L-tyrosine  (cytosol)

32461. MNXR133416_c
   H2O2 + L-tyrosine <-> Acceptor + 2 H2O  (cytosol)

32462. MNXR123913_c
   tetrahydrothiophene + Acceptor + H2O <-> tetrahydrothiophene 1-oxide + a reduced unknown two electron carrier  (cytosol)

32463. MNXR140163_c
   (3-chloro-4-hydroxyphenyl)acetic acid + a reduced unknown two electron carrier <-> 4-hydroxyphenylacetate + chloride + Acceptor  (cytosol)

32464. MNXR102316_c
   diphosphate + AMP + 4 Hydroxyphenylacetyl CoA <-> ATP + CoA + 4-hydroxyphenylacetate  (cytosol)

32465. MNXR138953_c
   2 CO2 + 2 4-hydroxyphenylacetate <-> 2 3-(4-hydroxyphenyl)pyruvate + O2  (cytosol)

32466. MNXR134120_c
   3-(4-hydroxyphenyl)pyruvate + H2O2 <-> (S)-3-(4-Hydroxyphenyl)lactate + O2  (cytosol)

32467. MNXR134696_c
   O2- + 3-(4-hydroxyphenyl)pyruvate <-> CO2 + (S)-4-hydroxymandelate  (cytosol)

32468. MNXR110411_c
   (S)-4-hydroxymandelate + O2 <-> 4-hydroxyphenylglyoxylate + H2O2  (cytosol)

32469. MNXR175208_c
   (S)-4-hydroxymandelate + Acceptor <-> 4-hydroxyphenylglyoxylate + a reduced unknown two electron carrier  (cytosol)

32470. MNXR140272_c
   3-oxochol-4-en-24-oyl-CoA + Acceptor <-> a reduced unknown two electron carrier + (22E)-3-oxo-chol-4,22-dien-24-oyl-CoA  (cytosol)

32471. MNXR140294_c
   2 2,3,6-trihydroxypyridine + 2 Acceptor <-> 2 a reduced unknown two electron carrier + (E)-2,2',5,5'-tetrahydroxy-6H,6'H-(3,3'-bipyridinylidene)-6,6'-dione  (cytosol)

32472. MNXR140820_c
   Isozeaxanthin + 2 Acceptor <-> 2 a reduced unknown two electron carrier + 3,4,3',4'-tetradehydroisozeaxanthin  (cytosol)

32473. MNXR140821_c
   2 a reduced unknown two electron carrier + 3,4,3',4'-tetradehydroisozeaxanthin <-> 2 Acceptor + 3,4,3',4'-tetradehydro-beta,beta-carotene + 2 H2O  (cytosol)

32474. MNXR130417_c
   Reduced acceptor + 4-Nitronate-but-2-enoyl-CoA <-> 4-Nitrobutyryl-CoA + Acceptor  (cytosol)

32475. MNXR130466_c
   Reduced acceptor + ethyl phenylglyoxylate <-> ethyl (2S)-hydroxy(phenyl)acetate + Acceptor  (cytosol)

32476. MNXR130467_c
   Reduced acceptor + methyl phenylglyoxalate <-> Methyl (S)-mandelate + Acceptor  (cytosol)

32477. MNXR131508_c
   2,6-dimethoxyphenol + O2 <-> Acceptor + 2 H2O  (cytosol)

32478. MNXR132331_c
   Reduced acceptor + 3-hydroxybenzoyl-CoA + 2 ATP + 2 H2O <-> 2 ADP + 3-hydroxycyclohexa-1,5-diene-1-carbonyl-CoA + Acceptor + 2 phosphate  (cytosol)

32479. MNXR132763_c
   Reduced acceptor + (2E)-dodecenoyl-CoA <-> dodecanoyl-CoA + Acceptor  (cytosol)

32480. MNXR120174_c
   dodecanoyl-CoA + 2 a reduced b-type cytochrome + O2 <-> (9E)-dodecenoyl-CoA + 2 an oxidized b-type cytochrome + 2 H2O  (cytosol)

32481. MNXR186170_c
   dodecanoyl-CoA + 2 FERROCYTOCHROME-B5 + O2 <-> (9E)-dodecenoyl-CoA + 2 FERRICYTOCHROME-B5 + 2 H2O  (cytosol)

32482. MNXR185568_c
   1-ACYL-2-LINOLEOYL-SN-GLYCERO-3-PHOSPHOC + 2 FERRICYTOCHROME-B5 + 2 H2O <-> 2 FERROCYTOCHROME-B5 + 1-acyl-2-(9Z)-octadecenoyl-sn-glycero-3-phosphocholine + O2  (cytosol)

32483. MNXR185666_c
   (4Z,7Z,10Z,13Z,16Z,19Z)-docosahexaenoyl-CoA + 2 FERRICYTOCHROME-B5 + 2 H2O <-> (7Z,10Z,13Z,16Z,19Z)-docosapentaenoyl-CoA + 2 FERROCYTOCHROME-B5 + O2  (cytosol)

32484. MNXR189201_c
   (7Z,10Z,13Z,16Z,19Z)-docosapentaenoyl-CoA + H2O <-> H(+) + (7Z,10Z,13Z,16Z,19Z)-docosapentaenoate + CoA  (cytosol)

32485. MNXR169563_c
   17-hydroperoxy-(7Z,10Z,13Z,15E,19Z)-docosapentaenoate <-> (7Z,10Z,13Z,16Z,19Z)-docosapentaenoate + O2  (cytosol)

32486. MNXR169564_c
   14-hydroperoxy-(7Z,10Z,12E,16Z,19Z)-docosapentaenoate <-> (7Z,10Z,13Z,16Z,19Z)-docosapentaenoate + O2  (cytosol)

32487. MNXR169624_c
   (10,17)-dihydroperoxy-(7Z,11Z,13Z,15E,19Z)-docosapentaenoate <-> (7Z,10Z,13Z,16Z,19Z)-docosapentaenoate + 2 O2  (cytosol)

32488. MNXR176503_c
   a reduced unknown two electron carrier + (7Z,10Z,13Z,16Z,19Z)-docosapentaenoate + O2 <-> (4Z,7Z,10Z,13Z,16Z,19Z)-docosahexaenoate + Acceptor + 2 H2O  (cytosol)

32489. MNXR155512_c
   1,2-Diacyl-sn-glycerol(18:2(9Z,12Z)/22:6(4Z,7Z,10Z,13Z,16Z,19Z)) + H2O <-> 1-acylglycerol (18:2(9Z,12Z)) + (4Z,7Z,10Z,13Z,16Z,19Z)-docosahexaenoate  (cytosol)

32490. MNXR155510_c
   1,2-Diacyl-sn-glycerol(18:2(9Z,12Z)/18:3(9Z,12Z,15Z)) + H2O <-> 1-acylglycerol (18:2(9Z,12Z)) + (9Z,12Z,15Z)-octadecatrienoate  (cytosol)

32491. MNXR155511_c
   1,2-Diacyl-sn-glycerol(18:2(9Z,12Z)/20:4(5Z,8Z,11Z,14Z)) + H2O <-> 1-acylglycerol (18:2(9Z,12Z)) + (5Z,8Z,11Z,14Z)-eicosatetraenoate  (cytosol)

32492. MNXR155513_c
   1,2-Diacyl-sn-glycerol(18:2(9Z,12Z)/20:5(5Z,8Z,11Z,14Z,17Z)) + H2O <-> 1-acylglycerol (18:2(9Z,12Z)) + (5Z,8Z,11Z,14Z,17Z)-eicosapentaenoate  (cytosol)

32493. MNXR155514_c
   1,2-Diacyl-sn-glycerol(18:2(9Z,12Z)/18:3(6Z,9Z,12Z)) + H2O <-> 1-acylglycerol (18:2(9Z,12Z)) + (6Z,9Z,12Z)-octadecatrienoate  (cytosol)

32494. MNXR155515_c
   1,2-Diacyl-sn-glycerol(18:2(9Z,12Z)/16:1(9Z)) + H2O <-> 1-acylglycerol (18:2(9Z,12Z)) + (9Z)-hexadecenoate  (cytosol)

32495. MNXR155516_c
   1-acylglycerol (18:2(9Z,12Z)) + (9Z,12Z)-octadecadienoate <-> 1,2-Diacyl-sn-glycerol (dioctadec-9-12-dienoyl, n-C18 2) + H2O  (cytosol)

32496. MNXR155618_c
   1,2-Diacyl-sn-glycerol (dioctadec-9-12-dienoyl, n-C18 2) + ATP <-> 1,2-dioctadec-9-12-dienoyl-sn-glycerol 3-phosphate + ADP  (cytosol)

32497. MNXR155109_c
   CDP-1,2-diacyl-sn-glycerol(18:2(9Z,12Z)/18:2(9Z,12Z)) + diphosphate <-> CTP + 1,2-dioctadec-9-12-dienoyl-sn-glycerol 3-phosphate  (cytosol)

32498. MNXR147136_c
   CDP + dolichyl phosphate <-> H(+) + CTP + dolichol  (cytosol)

32499. MNXR147137_c
   CDP + Dolichyl phosphate <-> CTP + C80 dolichol  (cytosol)

32500. MNXR147138_c
   H(+) + CDP + C80 dolichol phosphate <-> CTP + C80 dolichol  (cytosol)

32501. MNXR147426_c
   CTP + 1,2-Diacyl-sn-glycerol 3-phosphate <-> diphosphate + CDP-1,2-diacylglycerol  (cytosol)

32502. MNXR151665_c
   CMP + Cardiolipin <-> Phosphatidylglycerol + CDP-1,2-diacylglycerol  (cytosol)

32503. MNXR148785_c
   Phosphatidylglycerol + Membrane-derived-oligosaccharide D-glucose <-> 1,2-Diacyl-sn-glycerol + Membrane-derived-oligosaccharide 6-(glycerophospho)-D-glucose  (cytosol)

32504. MNXR131194_c
   Phosphatidylinositol + H2O <-> 1D-myo-inositol 1-phosphate + 1,2-Diacyl-sn-glycerol  (cytosol)

32505. MNXR102857_c
   1D-myo-inositol 1-phosphate + Dag hs 18 0 18 0 <-> Pail hs 18 0 18 0 + H2O  (cytosol)

32506. MNXR102859_c
   1D-myo-inositol 1-phosphate + Dag hs 18 0 18 2 <-> Pail hs 18 0 18 2 + H2O  (cytosol)

32507. MNXR96535_c
   CMP + Pail hs 18 0 18 2 <-> myo-inositol + Cdpdag hs 18 0 18 2  (cytosol)

32508. MNXR191576_c
   myo-inositol + pyrroloquinoline quinone <-> H(+) + pyrroloquinoline quinol + scyllo-inosine  (cytosol)

32509. MNXR157856_c
   Glycol + pyrroloquinoline quinone <-> glycolaldehyde + pyrroloquinoline quinol  (cytosol)

32510. MNXR132545_c
   Bisdesoxyolaquindox + O2 <-> 3-Methylquinoxaline 2-carboxamide + glycolaldehyde + H2O  (cytosol)

32511. MNXR133850_c
   D-Xylulose 1-phosphate <-> 2 H(+) + glycolaldehyde + dihydroxyacetone phosphate  (cytosol)

32512. MNXR147417_c
   pyruvate + glycolaldehyde <-> 2-dehydro-3-deoxy-L-arabinonate  (cytosol)

32513. MNXR119472_c
   2-dehydro-3-deoxy-L-arabinonate + H2O <-> L-lyxonate  (cytosol)

32514. MNXR147657_c
   D-xylono-1,5-lactone + H2O <-> H(+) + L-lyxonate  (cytosol)

32515. MNXR147659_c
   H(+) + L-lyxonate <-> D-xylono-1,4-lactone + H2O  (cytosol)

32516. MNXR147658_c
   H(+) + D-xylonate <-> D-xylono-1,4-lactone + H2O  (cytosol)

32517. MNXR192749_c
   D-xylose + NADP(+) <-> H(+) + D-xylono-1,4-lactone + NADPH  (cytosol)

32518. MNXR194270_c
   D-xylofuranose + NADP(+) <-> H(+) + D-xylono-1,4-lactone + NADPH  (cytosol)

32519. MNXR147661_c
   2-dehydro-3-deoxy-D-arabinonate + H2O <-> L-lyxonate  (cytosol)

32520. MNXR193103_c
   CO2 + L-lyxonate <-> H(+) + 2-carboxy-L-lyxonate  (cytosol)

32521. MNXR117781_c
   H(+) + 2-carboxy-L-lyxonate <-> 2-carboxy-L-lyxonolactone + H2O  (cytosol)

32522. MNXR117780_c
   2,3-dioxo-L-gulonate <-> 2-carboxy-L-lyxonolactone  (cytosol)

32523. MNXR97684_c
   CO2 + L-lyxonate <-> 2,3-dioxo-L-gulonate + H2O  (cytosol)

32524. MNXR117774_c
   H(+) + 2,3-dioxo-L-gulonate <-> dehydroascorbate (bicyclic form)  (cytosol)

32525. MNXR176512_c
   3 H(+) + L-threonate + oxalate <-> dehydroascorbate (bicyclic form) + H2O2  (cytosol)

32526. MNXR176515_c
   cyclic-2,3-O-oxalyl-L-threonate <-> dehydroascorbate (bicyclic form)  (cytosol)

32527. MNXR191531_c
   H(+) + L-dehydroascorbate + H2O <-> dehydroascorbate (bicyclic form)  (cytosol)

32528. MNXR191532_c
   L-dehydroascorbic acid + H2O <-> dehydroascorbate (bicyclic form)  (cytosol)

32529. MNXR193102_c
   L-dehydroascorbate + H2O <-> 2,3-dioxo-L-gulonate  (cytosol)

32530. MNXR97151_c
   L-dehydroascorbic acid + H2O <-> H(+) + 2,3-dioxo-L-gulonate  (cytosol)

32531. MNXR97685_c
   CO2 + L-xylonate <-> 2,3-dioxo-L-gulonate + H2O  (cytosol)

32532. MNXR97686_c
   2 H(+) + L-threonate + oxalate <-> H2O2 + 2,3-dioxo-L-gulonate  (cytosol)

32533. MNXR97687_c
   H(+) + oxalate + L-erythrulose <-> 2,3-dioxo-L-gulonate + H2O  (cytosol)

32534. MNXR97688_c
   H(+) + NADH + 2,3-dioxo-L-gulonate <-> 3-dehydro-L-gulonate + NAD(+)  (cytosol)

32535. MNXR151675_c
   CO2 + Lyxulose <-> H(+) + 3-dehydro-L-gulonate  (cytosol)

32536. MNXR151676_c
   CO2 + L-xylulose <-> H(+) + 3-dehydro-L-gulonate  (cytosol)

32537. MNXR94909_c
   H(+) + 3-dehydro-L-gulonate 6-phosphate + ADP <-> ATP + 3-dehydro-L-gulonate  (cytosol)

32538. MNXR135492_c
   NADH <-> 2 NAD(+)  (cytosol)

32539. MNXR135509_c
   NADH + 3,5,7,9,11,13,15-Heptaoxo-heptadecanoyl-[acp] <-> 3,5,7,11,13,15-Heptaoxo-9-hydroxy-heptadecanoyl-[acp] + NAD(+)  (cytosol)

32540. MNXR135779_c
   NADH + Trans-3-cis-7-myristoleoyl-[acyl-carrier protein] <-> (Z)-tetradec-7-enoyl-[acyl-carrier protein] + NAD(+)  (cytosol)

32541. MNXR135780_c
   (Z)-tetradec-7-enoyl-[acyl-carrier protein] + NADP(+) <-> Trans-3-cis-7-myristoleoyl-[acyl-carrier protein] + NADPH  (cytosol)

32542. MNXR94880_c
   (R)-3-hydroxy-cis-myristol-7-eoyl-[acyl-carrier protein] <-> Trans-3-cis-7-myristoleoyl-[acyl-carrier protein] + H2O  (cytosol)

32543. MNXR97853_c
   NADH + Trans-3-cis-7-myristoleoyl-[acyl-carrier protein] <-> Cis-tetradec-7-enoyl-[acyl-carrier protein] (n-C14:1) + NAD(+)  (cytosol)

32544. MNXR158936_c
   3R 3 Hydroxytetradecanoyl acyl carrier protein <-> Cis-tetradec-7-enoyl-[acyl-carrier protein] (n-C14:1) + H2O  (cytosol)

32545. MNXR94960_c
   CO2 + 3-oxo-cis-palm-9-eoyl-[acyl-carrier protein] + sulfaniumyl group <-> Cis-tetradec-7-enoyl-[acyl-carrier protein] (n-C14:1) + carboxyacetyl-[acyl-carrier protein]  (cytosol)

32546. MNXR95141_c
   (9Z)-tetradecenoate + ATP + sulfaniumyl group <-> diphosphate + Cis-tetradec-7-enoyl-[acyl-carrier protein] (n-C14:1) + AMP  (cytosol)

32547. MNXR95397_c
   Tetradecanoyl-phosphate (n-C14:1) + sulfaniumyl group <-> Cis-tetradec-7-enoyl-[acyl-carrier protein] (n-C14:1) + phosphate  (cytosol)

32548. MNXR95560_c
   Cis-tetradec-7-enoyl-[acyl-carrier protein] (n-C14:1) + a1-tetradec-7-enoyl-sn-glycerol 3-phosphate <-> sulfaniumyl group + 1,2-ditetradec-7-enoyl-sn-glycerol 3-phosphate  (cytosol)

32549. MNXR145994_c
   Phenol palmitic acid ACP + CoA <-> sulfaniumyl group + Phenol palmitic coenzyme A  (cytosol)

32550. MNXR146625_c
   UDP-3-O-[(3R)-3-hydroxytetradecanoyl]-alpha-D-glucosamine + (R)-3-Hydroxyoctadecanoyl-[acyl-carrier protein] <-> UDP-2(3-hydroxyoctadecanoyl)-3(3-hydroxypalmetoyl)glucosamine + sulfaniumyl group  (cytosol)

32551. MNXR188998_c
   UMP + LipidX HP <-> UDP-2(3-hydroxyoctadecanoyl)-3(3-hydroxypalmetoyl)glucosamine + H2O  (cytosol)

32552. MNXR146627_c
   UDP-glucosamine + (R)-3-Hydroxyoctadecanoyl-[acyl-carrier protein] <-> sulfaniumyl group + UDP-2-hydroxyoctadecanoyl-D-glucosamine  (cytosol)

32553. MNXR149052_c
   CO2 + 3-Oxohexanoyl-[acp] + sulfaniumyl group <-> Butyryl-[acp] + Malonyl-[acyl-carrier protein]  (cytosol)

32554. MNXR173043_c
   NADH + But-2-enoyl-[acyl-carrier protein] <-> Butyryl-[acp] + NAD(+)  (cytosol)

32555. MNXR173044_c
   NADP(+) + Butyryl-[acp] <-> NADPH + But-2-enoyl-[acyl-carrier protein]  (cytosol)

32556. MNXR135783_c
   NADH + Trans-3-cis-9-palmitoleoyl-[acyl-carrier protein] <-> Hexadecenoyl-ACP + NAD(+)  (cytosol)

32557. MNXR135784_c
   Hexadecenoyl-ACP + NADP(+) <-> Trans-3-cis-9-palmitoleoyl-[acyl-carrier protein] + NADPH  (cytosol)

32558. MNXR94882_c
   Trans-3-cis-9-palmitoleoyl-[acyl-carrier protein] + H2O <-> (R)-3-hydroxy-cis-palm-9-eoyl-[acyl-carrier protein]  (cytosol)

32559. MNXR94947_c
   NADP(+) + (R)-3-hydroxy-cis-palm-9-eoyl-[acyl-carrier protein] <-> 3-oxo-cis-palm-9-eoyl-[acyl-carrier protein] + NADPH  (cytosol)

32560. MNXR97857_c
   NADH + Trans-3-cis-9-palmitoleoyl-[acyl-carrier protein] <-> NAD(+) + Cis-hexadec-9-enoyl-[acyl-carrier protein] (n-C16:1)  (cytosol)

32561. MNXR153848_c
   2-Acyl-sn-glycero-3-phosphoglycerol (n-C16:1) + Cis-hexadec-9-enoyl-[acyl-carrier protein] (n-C16:1) <-> Phosphatidylglycerol (dihexadec-9-enoyl, n-C16:1) + sulfaniumyl group  (cytosol)

32562. MNXR101173_c
   glycerophosphatidylethanolamine + Acyl phosphatidylglycerol (n-C16:1) <-> 2-Acyl-sn-glycero-3-phosphoethanolamine (n-C16:1) + Phosphatidylglycerol (dihexadec-9-enoyl, n-C16:1)  (cytosol)

32563. MNXR101187_c
   glycerophosphatidylethanolamine + (9Z)-hexadecenoate <-> 2-Acyl-sn-glycero-3-phosphoethanolamine (n-C16:1) + H2O  (cytosol)

32564. MNXR94761_c
   (9Z)-hexadecenoate + ATP + 2-Acyl-sn-glycero-3-phosphoethanolamine (n-C16:1) <-> diphosphate + AMP + Phosphatidylethanolamine (dihexadec-9enoyl, n-C16:1)  (cytosol)

32565. MNXR155736_c
   2 H(+) + 1,2-dihexadecanoyl-sn-glycero-3-phosphoethanolamine + 2 O2 + 2 NADPH <-> 2 NADP(+) + Phosphatidylethanolamine (dihexadec-9enoyl, n-C16:1) + 4 H2O  (cytosol)

32566. MNXR135212_c
   3-keto-beta-D-galactose + NADP(+) <-> beta-D-galactose + NADPH  (cytosol)

32567. MNXR135467_c
   beta-D-galactose <-> H2O  (cytosol)

32568. MNXR141816_c
   beta-D-galactose + 4-bromophenol <-> 4-Bromophenyl-beta-D-galactopyranoside + H2O  (cytosol)

32569. MNXR153745_c
   alpha-D-galactose <-> beta-D-galactose  (cytosol)

32570. MNXR153746_c
   D-galactose <-> beta-D-galactose  (cytosol)

32571. MNXR154159_c
   alpha-D-galactose 6-phosphate + ADP <-> H(+) + beta-D-galactose + ATP  (cytosol)

32572. MNXR165281_c
   beta-D-galactose + tomatidine <-> H(+) + tomatidine galactoside + H2O  (cytosol)

32573. MNXR165280_c
   beta-D-glucose + tomatidine galactoside <-> gamma-tomatine + H2O  (cytosol)

32574. MNXR165279_c
   beta-D-glucose + gamma-tomatine <-> beta1-tomatine + H2O  (cytosol)

32575. MNXR165278_c
   alpha-D-xylose + beta1-tomatine <-> tomatine + H2O  (cytosol)

32576. MNXR165276_c
   beta-D-glucose + beta2-tomatine <-> tomatine + H2O  (cytosol)

32577. MNXR165277_c
   H(+) + tomatine + H2O <-> lycotetraose + tomatidine  (cytosol)

32578. MNXR112050_c
   (25R)-cholest-5-ene-3beta,26-diol <-> tomatidine  (cytosol)

32579. MNXR165329_c
   2 H(+) + NADPH + tomatid-3-one <-> NADP(+) + tomatidine  (cytosol)

32580. MNXR135243_c
   selenite + 3 NADP(+) <-> 3 NADPH + hydrogenselenide + 3 H2O  (cytosol)

32581. MNXR146403_c
   2 H(+) + selenophosphate + AMP + phosphate <-> ATP + hydrogenselenide + H2O  (cytosol)

32582. MNXR152862_c
   acetate + L-selenocysteine <-> O-acetyl-L-serine + hydrogenselenide  (cytosol)

32583. MNXR152863_c
   acetate + S-sulfo-L-cysteine <-> O-acetyl-L-serine + hydrogenselenide  (cytosol)

32584. MNXR152865_c
   thiosulfate + O-acetyl-L-serine <-> H(+) + acetate + S-sulfo-L-cysteine  (cytosol)

32585. MNXR147193_c
   acetate + phenol <-> 2-phenylacetate + H2O  (cytosol)

32586. MNXR131378_c
   Phenylacetyl phosphate + H2O <-> 2-phenylacetate + phosphate  (cytosol)

32587. MNXR133725_c
   Methyl benzeneacetate + H2O <-> H(+) + methanol + 2-phenylacetate  (cytosol)

32588. MNXR133351_c
   methanol + 2-Ethylidene-1,5-dimethyl-3,3-diphenylpyrrolidine <-> 6-(dimethylamino)-4,4-diphenylheptan-3-one  (cytosol)

32589. MNXR111890_c
   2-Ethylidene-1,5-dimethyl-3,3-diphenylpyrrolidine <-> 6-(dimethylamino)-4,4-diphenylheptan-3-one  (cytosol)

32590. MNXR136744_c
   edifenphos <-> 6-(dimethylamino)-4,4-diphenylheptan-3-one  (cytosol)

32591. MNXR133701_c
   D-Phenylglycine methyl ester + H2O <-> methanol + D-alpha-phenylglycine  (cytosol)

32592. MNXR134450_c
   1-methyl-4-phenyl-1,2,3,6-tetrahydropyridine + O2 + methane <-> 1-methyl-4-phenyl-1,2,3,6-tetrahydropyridine N-oxide + methanol  (cytosol)

32593. MNXR135488_c
   methanol <-> H2O  (cytosol)

32594. MNXR136698_c
   5-Hydroxybenzimidazolylcob(I)amide + methanol <-> Co-Methyl-5-hydroxybenzimidazolylcobamide + H2O  (cytosol)

32595. MNXR141736_c
   trans-methylferulate + H2O <-> H(+) + (E)-ferulate + methanol  (cytosol)

32596. MNXR134372_c
   scopoletin <-> (E)-ferulate  (cytosol)

32597. MNXR135543_c
   a feruloyl-polysaccharide + H2O <-> (E)-ferulate + beta-D-Galactopyranosyl-(1->4)-beta-D-galactopyranosyl-(1->4)-D-galactose  (cytosol)

32598. MNXR140415_c
   1-O-[(E)-feruloyl]-beta-D-glucose + cyanidin 3-O-beta-D-glucoside <-> (E)-ferulate + cyanidin 3,7-di-O-beta-D-glucoside  (cytosol)

32599. MNXR166020_c
   ATP + (E)-ferulate + CoA <-> ADP + (E)-feruloyl-CoA + phosphate  (cytosol)

32600. MNXR115061_c
   galactarate + (E)-feruloyl-CoA <-> CoA + O-feruloylgalactarate  (cytosol)

32601. MNXR116797_c
   (E)-4-coumaroyl-CoA <-> (E)-feruloyl-CoA  (cytosol)

32602. MNXR122438_c
   H(+) + N-feruloylserotonin + CoA <-> serotonin + (E)-feruloyl-CoA  (cytosol)

32603. MNXR122437_c
   H(+) + caffeoylserotonin + CoA <-> serotonin + (E)-caffeoyl-CoA  (cytosol)

32604. MNXR122439_c
   (E)-4-coumaroyl-CoA + serotonin <-> H(+) + N6-cis-p-Coumaroylserotonin + CoA  (cytosol)

32605. MNXR122440_c
   H(+) + cinnamoylserotonin + CoA <-> serotonin + (E)-cinnamoyl-CoA  (cytosol)

32606. MNXR135197_c
   serotonin + Activated methyl group <-> 5-methoxytryptamine  (cytosol)

32607. MNXR194566_c
   acetyl-CoA + 5-methoxytryptamine <-> H(+) + melatonin + CoA  (cytosol)

32608. MNXR171820_c
   CO2 + succinate + 2-hydroxymelatonin <-> 2-oxoglutarate + melatonin + O2  (cytosol)

32609. MNXR147815_c
   dTDP-4-dehydro-6-deoxy-alpha-D-glucose + L-glutamate <-> dTDP-4-amino-4,6-dideoxy-alpha-D-glucose + 2-oxoglutarate  (cytosol)

32610. MNXR114545_c
   dTDP-4-amino-4,6-dideoxy-alpha-D-glucose + NDP-1-epi-valienol 7-phosphate <-> dTDP-acarviose-7-phosphate  (cytosol)

32611. MNXR114546_c
   acarbose 7(IV)-phosphate <-> dTDP-acarviose-7-phosphate  (cytosol)

32612. MNXR137901_c
   dTDP-3-oxo-4,6-dideoxy-D-glucose + NH4(+) <-> dTDP-4-amino-4,6-dideoxy-alpha-D-glucose  (cytosol)

32613. MNXR183244_c
   dTDP-3-dehydro-4,6-dideoxy-alpha-D-glucose + NH4(+) <-> dTDP-4-amino-4,6-dideoxy-alpha-D-glucose  (cytosol)

32614. MNXR193901_c
   (3S)-3-hydroxybutanoyl-CoA + dTDP-4-amino-4,6-dideoxy-alpha-D-glucose <-> H(+) + dTDP-4-deoxy-4-[(S)-3-hydroxybutanoylamino]-alpha-D-quinovose + CoA  (cytosol)

32615. MNXR193900_c
   dTDP-4-deoxy-4-[(S)-3-hydroxybutanoylamino]-alpha-D-quinovose + beta-D-GalNAc-(1->4)-alpha-L-Rha-(1->3)-alpha-D-GlcNAc6Ac-PP-Und <-> H(+) + alpha-DQui4NBuS3OH-(1->4)-beta-D-GalNAc-(1->4)-alpha-L-Rha-(1->3)-alpha-D-GlcNAc6Ac-PP-Und + dTDP  (cytosol)

32616. MNXR163639_c
   GlcNAc-pyrophosphoryldecaprenol + dTDP-beta-L-rhamnose <-> Rhamnosyl-N-acetyl-glucosaminyl-decaprenyl diphosphate + dTDP  (cytosol)

32617. MNXR163640_c
   Rhamnosyl-N-acetyl-glucosaminyl-decaprenyl diphosphate + UDP-alpha-D-galactofuranose <-> Glycolipid 3 + UDP  (cytosol)

32618. MNXR163641_c
   Glycolipid 3 + UDP-alpha-D-galactofuranose <-> Glycolipid 4 + UDP  (cytosol)

32619. MNXR163642_c
   Glycolipid 4 + UDP-alpha-D-galactofuranose <-> Glycolipid 5 + UDP  (cytosol)

32620. MNXR168030_c
   aclacinomycin S + dTDP-2-deoxy-beta-L-fucose <-> H(+) + 2-deoxy-alpha-L-fucosylaclacinomycin S + dTDP  (cytosol)

32621. MNXR168332_c
   an N-acylsphing-4-enine + dTDP-alpha-D-glucose <-> dTDP + a beta-D-glucosyl-(1<->1')-N-acylsphing-4-enine  (cytosol)

32622. MNXR168763_c
   dTDP-beta-L-vancosamine + devancoaminyl-vancomycin <-> H(+) + epivancomycin + dTDP  (cytosol)

32623. MNXR168764_c
   dTDP-beta-L-vancosamine + chloroorienticin B <-> H(+) + dTDP + chloroeremomycin  (cytosol)

32624. MNXR171765_c
   dTDP + a 2'-deoxyribonucleoside 5'-diphosphate <-> dTTP + a 2'-deoxyribonucleoside 5'-phosphate  (cytosol)

32625. MNXR135047_c
   diphosphate <-> dTTP  (cytosol)

32626. MNXR157488_c
   DTDPglucose + diphosphate <-> D-glucopyranose 1-phosphate + dTTP  (cytosol)

32627. MNXR145036_c
   D-glucopyranose 1-phosphate <-> Glycogen + phosphate  (cytosol)

32628. MNXR144958_c
   Glycogen + H2O <-> 1 4 alpha D Glucosyl n  (cytosol)

32629. MNXR144959_c
   Glycogen <-> 1 4 alpha D Glucosyl n  (cytosol)

32630. MNXR145023_c
   D-glucose <-> Glycogen + H2O  (cytosol)

32631. MNXR145046_c
   ADP-alpha-D-glucose <-> ADP + Glycogen  (cytosol)

32632. MNXR157752_c
   ADP-alpha-D-glucose + 1,4-alpha-D-glucan <-> ADP + Glycogen  (cytosol)

32633. MNXR157754_c
   D-glucose + 1,4-alpha-D-glucan <-> Glycogen + H2O  (cytosol)

32634. MNXR157776_c
   1,4-alpha-D-glucan <-> Glycogen  (cytosol)

32635. MNXR157778_c
   2 D-glucopyranose 1-phosphate <-> 1,4-alpha-D-glucan + Glycogen + 2 phosphate  (cytosol)

32636. MNXR154670_c
   ADP-alpha-D-glucose <-> ADP + 1,4-alpha-D-glucan  (cytosol)

32637. MNXR157764_c
   Amylose + D-glucopyranose 1-phosphate <-> 1,4-alpha-D-glucan + phosphate  (cytosol)

32638. MNXR157769_c
   Amylose + ADP-alpha-D-glucose <-> ADP + 1,4-alpha-D-glucan  (cytosol)

32639. MNXR157777_c
   Alpha-maltose 1-phosphate <-> 2 1,4-alpha-D-glucan + phosphate  (cytosol)

32640. MNXR163031_c
   alpha,alpha-trehalose <-> 2 1,4-alpha-D-glucan + H2O  (cytosol)

32641. MNXR95153_c
   alpha-maltohexaose <-> 1,4-alpha-D-glucan  (cytosol)

32642. MNXR145050_c
   diphosphate + ADP-alpha-D-glucose <-> H(+) + D-glucopyranose 1-phosphate + ATP  (cytosol)

32643. MNXR151169_c
   D-glucopyranose 1-phosphate + D-glucose <-> D-cellobiose + phosphate  (cytosol)

32644. MNXR147310_c
   D-cellobiose <-> beta-D-glucosyl-(1->4)-beta-D-mannose  (cytosol)

32645. MNXR172129_c
   alpha-D-mannose 1-phosphate + D-glucose <-> beta-D-glucosyl-(1->4)-beta-D-mannose + phosphate  (cytosol)

32646. MNXR173206_c
   alpha-cellobiose <-> beta-D-glucosyl-(1->4)-beta-D-mannose  (cytosol)

32647. MNXR173207_c
   beta-cellobiose <-> beta-D-glucosyl-(1->4)-beta-D-mannose  (cytosol)

32648. MNXR151171_c
   alpha-D-glucose 1-phosphate + D-glucose <-> D-cellobiose + phosphate  (cytosol)

32649. MNXR151541_c
   2 D-glucose <-> D-cellobiose  (cytosol)

32650. MNXR151542_c
   2 D-glucose <-> D-cellobiose + H2O  (cytosol)

32651. MNXR154862_c
   D-glucose 6-phosphate + D-glucose <-> D-cellobiose + H2O  (cytosol)

32652. MNXR173452_c
   beta-D-glucose + alpha-D-glucose 1-phosphate <-> D-cellobiose + phosphate  (cytosol)

32653. MNXR173453_c
   alpha-D-glucose + alpha-D-glucose 1-phosphate <-> D-cellobiose + phosphate  (cytosol)

32654. MNXR173468_c
   2 alpha-D-glucose <-> D-cellobiose + H2O  (cytosol)

32655. MNXR173469_c
   beta-D-glucose + D-cellobiose <-> D-cellotriose + H2O  (cytosol)

32656. MNXR171348_c
   D-cellotriose + O2 <-> H2O2 + D-cellotriono-1,5-lactone  (cytosol)

32657. MNXR171357_c
   H(+) + D-cellotrionate <-> D-cellotriono-1,5-lactone + H2O  (cytosol)

32658. MNXR173204_c
   alpha-D-glucose + alpha-cellobiose <-> D-cellotriose + H2O  (cytosol)

32659. MNXR173205_c
   beta-D-glucose + beta-cellobiose <-> D-cellotriose + H2O  (cytosol)

32660. MNXR173470_c
   alpha-D-glucose + D-cellobiose <-> D-cellotriose + H2O  (cytosol)

32661. MNXR173480_c
   D-cellobiose <-> 2 Cellulose + H2O  (cytosol)

32662. MNXR173443_c
   alpha-D-glucose 1-phosphate <-> phosphate + Cellulose  (cytosol)

32663. MNXR173446_c
   GDP + Cellulose <-> GDP-alpha-D-glucose  (cytosol)

32664. MNXR173284_c
   H(+) + GDP + alpha,alpha-trehalose 6-phosphate <-> beta-D-glucose 6-phosphate + GDP-alpha-D-glucose  (cytosol)

32665. MNXR131213_c
   beta-D-glucose 6-phosphate + phosphate <-> beta-D-Glucose 1,6-bisphosphate + H2O  (cytosol)

32666. MNXR131336_c
   beta-D-glucose 6-phosphate + 3,4-dinitrophenol <-> 3,4-Dinitrophenyl 6-phospho-beta-D-glucoside + H2O  (cytosol)

32667. MNXR131337_c
   beta-D-glucose 6-phosphate + 4-Chloro-2-nitrophenol <-> 4-Chloro-2-Nitrophenyl 6-phospho-beta-D-glucoside + H2O  (cytosol)

32668. MNXR131340_c
   beta-D-glucose 6-phosphate + 3,5-dichlorophenol <-> 3,5-Dichlorophenyl 6-phospho-beta-D-glucoside + H2O  (cytosol)

32669. MNXR131341_c
   beta-D-glucose 6-phosphate + 3-nitrophenol <-> 3-Nitrophenyl 6-phospho-beta-D-glucoside + H2O  (cytosol)

32670. MNXR131342_c
   beta-D-glucose 6-phosphate + 4-cyanophenol <-> 4-Cyanophenyl 6-phospho-beta-D-glucoside + H2O  (cytosol)

32671. MNXR131343_c
   beta-D-glucose 6-phosphate + phenol <-> Phenyl 6-phospho-beta-D-glucoside + H2O  (cytosol)

32672. MNXR135149_c
   beta-D-glucose <-> beta-D-glucose 6-phosphate  (cytosol)

32673. MNXR153713_c
   alpha-D-glucose 6-phosphate <-> beta-D-glucose 6-phosphate  (cytosol)

32674. MNXR157822_c
   B DASH D DASH glucose c + ATP <-> beta-D-glucose 6-phosphate + ADP  (cytosol)

32675. MNXR166925_c
   beta-D-fructose + beta-D-glucose 6-phosphate <-> sucrose 6(F)-phosphate + H2O  (cytosol)

32676. MNXR153099_c
   alpha-D-glucose 6-phosphate + Beta-D-fructose <-> sucrose 6(F)-phosphate + H2O  (cytosol)

32677. MNXR153101_c
   beta-D-fructose + alpha-D-glucose 6-phosphate <-> sucrose 6(F)-phosphate + H2O  (cytosol)

32678. MNXR153570_c
   beta-D-fructose + D-glucose 6-phosphate <-> sucrose 6(F)-phosphate + H2O  (cytosol)

32679. MNXR153572_c
   keto-D-fructose + D-glucose 6-phosphate <-> sucrose 6(F)-phosphate + H2O  (cytosol)

32680. MNXR153573_c
   D-glucose 6-phosphate + D-fructose <-> sucrose 6(F)-phosphate + H2O  (cytosol)

32681. MNXR157450_c
   D-glucose 6-phosphate + Beta-D-fructose <-> sucrose 6(F)-phosphate + H2O  (cytosol)

32682. MNXR179287_c
   keto-D-fructose + beta-D-glucose 6-phosphate <-> sucrose 6(F)-phosphate + H2O  (cytosol)

32683. MNXR180355_c
   beta-D-glucose 6-phosphate + D-fructose <-> sucrose 6(F)-phosphate + H2O  (cytosol)

32684. MNXR173089_c
   beta-D-glucose + phosphate <-> beta-D-glucose 6-phosphate + H2O  (cytosol)

32685. MNXR173112_c
   ITP + beta-D-glucose <-> H(+) + IDP + beta-D-glucose 6-phosphate  (cytosol)

32686. MNXR173116_c
   ITP + beta-D-fructose 6-phosphate <-> H(+) + IDP + beta-D-fructose 1,6-bisphosphate  (cytosol)

32687. MNXR173180_c
   ITP + alpha-D-mannopyranose <-> H(+) + IDP + alpha-D-mannose 6-phosphate  (cytosol)

32688. MNXR173181_c
   ITP + beta-D-mannose <-> H(+) + IDP + alpha-D-mannose 6-phosphate  (cytosol)

32689. MNXR173265_c
   ITP + beta-D-glucosamine <-> alpha-D-glucosamine 6-phosphate + IDP  (cytosol)

32690. MNXR117623_c
   alpha-D-glucosamine 6-phosphate + AMP <-> beta-D-glucosamine + ADP  (cytosol)

32691. MNXR117622_c
   H(+) + beta-D-glucosamine + N-acetyl-D-glucosamine <-> beta-D-glucosaminyl-(1->4)-N-acetyl-D-glucosamine + H2O  (cytosol)

32692. MNXR117667_c
   H(+) + alpha-D-glucosamine 6-phosphate + beta-D-glucosamine <-> chitobiose 6'-phosphate + H2O  (cytosol)

32693. MNXR121136_c
   alpha-D-glucosamine 6-phosphate + H2O <-> H(+) + beta-D-glucosamine + phosphate  (cytosol)

32694. MNXR123360_c
   H(+) + beta-D-glucosamine + N-acetyl-alpha-D-glucosamine 6-phosphate <-> N'-monoacetylchitobiose-6'-phosphate + H2O  (cytosol)

32695. MNXR135124_c
   beta-D-glucosamine <-> H2O  (cytosol)

32696. MNXR145193_c
   alpha-D-glucosamine 6-phosphate + ADP <-> beta-D-glucosamine + ATP  (cytosol)

32697. MNXR159551_c
   N-monoacetylchitobiose 6'-phosphate + H2O <-> beta-D-glucosamine + N-acetyl-alpha-D-glucosamine 6-phosphate  (cytosol)

32698. MNXR172226_c
   H(+) + beta-D-glucosamine + acetate <-> aldehydo-N-acetyl-D-glucosamine + H2O  (cytosol)

32699. MNXR152759_c
   H(+) + N-acetyl-alpha-D-glucosamine 6-phosphate + ADP <-> ATP + aldehydo-N-acetyl-D-glucosamine  (cytosol)

32700. MNXR173266_c
   alpha-D-glucosamine 6-phosphate + dADP <-> beta-D-glucosamine + dATP  (cytosol)